Porphyrin metabolism in an organism or community that the file does not name
Subsystem of Model Exported from COBRA Toolbox (emilpaulitz/PCM), a genome-scale metabolic model of an organism or community that the file does not name. It holds 5 reactions and 10 genes.

reaction | equation | compartment | EC | gene rule | PMID
protoheme,NADPH---hemoprotein reductase:oxygen oxidoreductase (alpha-methene-oxidizing, hydroxylating) | 3 O2, oxygen + 5 H+, proton + 3 [Reduced NADPH---hemoprotein reductase] + Heme → 3 H2O, water + 3 [Oxidized NADPH---hemoprotein reductase] + Fe2+ + CO + Biliverdin | chloroplast | 1.14.14.18 | At1g58300 or At1g69720 or At2g26670 | -
(3Z)-phytochromobilin:ferredoxin oxidoreductase | 4 H+, proton + 2 Reduced ferredoxin + Biliverdin → 2 Oxidized ferredoxin + (3Z)-Phytochromobilin | chloroplast | 1.3.7.4 | At3g09150 | -
protoheme,reduced ferredoxin:oxygen oxidoreductase (alpha-methene-oxidizing, hydroxylating) | 3 O2, oxygen + 8 H+, proton + 6 Reduced ferredoxin + Heme → 3 H2O, water + 6 Oxidized ferredoxin + Fe2+ + CO + Biliverdin | chloroplast | 1.14.15.20 | A0ABD1G529 or A0ABD1G539 or A0ABD1G567 | -
pheophorbide-a,ferredoxin:oxygen oxidoreductase (biladiene-forming) | O2, oxygen + 2 H+, proton + 2 Reduced ferredoxin + Pheophorbide a → 2 Oxidized ferredoxin + Red chlorophyll catabolite | chloroplast | 1.14.15.17 | At3g44880 | -
coproporphyrinogen-III:S-adenosyl-L-methionine oxidoreductase(decarboxylating) | 2 S-Adenosylmethionine + Coproporphyrinogen_III → 2 CO2, carbon dioxide + 2 L-Methionine + Protoporphyrinogen_IX + 2 5'-Deoxyadenosine | chloroplast | 1.3.98.3 | Potri.015G090400 or Potri.012G092900 | -

Genes: At1g58300, At1g69720, At2g26670, A0ABD1G529, A0ABD1G539, A0ABD1G567, At3g44880, At3g09150, Potri.015G090400, Potri.012G092900